Bile acid biosynthesis in Homo sapiens (part 1 of 2)
Subsystem of blankName (saracardoso/Metabolic_Models), a genome-scale metabolic model of Homo sapiens. It holds 230 reactions and 97 genes.

1. MAR01581, EC 1.14.13.17
   cholesterol + H+ + NADPH + O2 → 7alpha-hydroxycholesterol + H2O + NADP+  (endoplasmic reticulum)
   Genes: CYP7A1
   Evidence: PMID 1591235, 2106520, 7288293

2. MAR01584, EC 1.1.1.181
   7alpha-hydroxycholesterol + NAD+ → 7alpha-hydroxycholest-4-en-3-one + H+ + NADH  (endoplasmic reticulum)
   Genes: HSD3B7

3. MAR01589, EC 1.14.13.95
   7alpha-hydroxycholest-4-en-3-one + H+ + NADPH + O2 → 7alpha,12alpha-dihydroxycholest-4-en-3-one + H2O + NADP+  (endoplasmic reticulum)
   Genes: CYP8B1
   Evidence: PMID 1591235, 6806291 Closed in the default model.

4. MAR01590, EC 1.14.13.95
   7alpha-hydroxycholest-4-en-3-one + H+ + NADH + O2 → 7alpha,12alpha-dihydroxycholest-4-en-3-one + H2O + NAD+  (endoplasmic reticulum)
   Genes: CYP8B1 Closed in the default model.

5. Cholest-5-Ene-3Beta, 7Alpha-Diol:NAD+ 3-Oxidoreductase Bile Acid Biosynthesis, EC 1.1.1.181
   25-hydroxycholesterol + NADP+ ⇌ 7alpha-hydroxycholest-4-en-3-one + H+ + NADPH  (endoplasmic reticulum)
   Genes: HSD3B7
   Evidence: PMID 12679481

6. MAR01585, EC 1.1.1.181
   7alpha-hydroxycholesterol + NADP+ → 7alpha-hydroxycholest-4-en-3-one + H+ + NADPH  (endoplasmic reticulum)
   Genes: HSD3B7
   Evidence: PMID 12679481

7. MAR01595, EC 1.3.1.3, 1.3.99.6
   7alpha,12alpha-dihydroxycholest-4-en-3-one + H+ + NADPH → 7alpha,12alpha-dihydroxy-5beta-cholestan-3-one + NADP+  (cytosol)
   Genes: AKR1D1
   Evidence: PMID 7508385 Closed in the default model.

8. MAR01598, EC 1.1.1.50
   7alpha,12alpha-dihydroxy-5beta-cholestan-3-one + H+ + NADH → 5beta-cholestan-3alpha,7alpha,12alpha-triol + NAD+  (cytosol)
   Genes: AKR1C4
   Evidence: PMID 1591235, 3459552 Closed in the default model.

9. MAR01604, EC 1.14.13.15
   5beta-cholestan-3alpha,7alpha,12alpha-triol + H+ + NADPH + O2 → 5beta-cholestane-3alpha,7alpha,12alpha,26-tetrol + H2O + NADP+  (cytosol)
   Genes: CYP27A1
   Evidence: PMID 1591235, 271969, 4026854, 7077149 Closed in the default model.

10. MAR01608, EC 1.14.13.15
   5beta-cholestane-3alpha,7alpha,12alpha,26-tetrol + NAD+ → 3alpha,7alpha,12alpha-trihydroxy-5beta-cholestan-26-al + H+ + NADH  (cytosol)
   Genes: CYP27A1
   Evidence: PMID 1591235, 6338006 Closed in the default model.

11. MAR01611, EC 1.14.13.15
   3alpha,7alpha,12alpha-trihydroxy-5beta-cholestan-26-al + H2O + NAD+ → 3alpha,7alpha,12alpha-trihydroxy-5beta-cholestanate + 2 H+ + NADH  (cytosol)
   Genes: CYP27A1
   Evidence: PMID 1591235, 5723340, 5914340 Closed in the default model.

12. MAR01627, EC 6.2.1.7
   3alpha,7alpha,12alpha-trihydroxy-5beta-cholestanate + ATP + CoA → 25(R)THCA-CoA + AMP + PPi  (cytosol)
   Genes: SLC27A5 or SLC27A2
   Evidence: PMID 10479480, 10749848, 11980911

13. Aldehyde Dehydrogenase (NAD+), EC 1.2.1.3
   3alpha,7alpha,12alpha-trihydroxy-5beta-cholestanate + 2 H+ + NADH → H2O + NAD+ + 3alpha,7alpha,12alpha-trihydroxy-5beta-cholestan-27-al  (cytosol)
   Genes: ALDH3A1 or ALDH9A1
   Evidence: PMID 1591235 Closed in the default model.

14. RE2626C
   H2O + NADP+ + 3alpha,7alpha,12alpha-trihydroxy-5beta-cholestan-27-al → 3alpha,7alpha,12alpha-trihydroxy-5beta-cholestanate + 2 H+ + NADPH  (cytosol)
   Evidence: PMID 9210654, 9660774 Closed in the default model.

15. MAR01803, EC 1.14.13.15
   3alpha,7alpha,12alpha-trihydroxy-5beta-cholestan-26-al + H+ + NADH → 5beta-cholestane-3alpha,7alpha,12alpha,27-tetraol + NAD+  (cytosol)
   Genes: CYP27A1
   Evidence: PMID 9660774 Closed in the default model.

16. MAR01804, EC 1.14.13.-
   5beta-cholestane-3alpha,7alpha,12alpha,27-tetraol + H+ + NADPH + O2 → 5beta-cholestane-3alpha,7alpha,12alpha,27,27-pentaol + H2O + NADP+  (cytosol)
   Genes: CYP2E1 or CYP27A1
   Evidence: PMID 9210654, 9660774 Closed in the default model.

17. RE3252C
   5beta-cholestane-3alpha,7alpha,12alpha,27,27-pentaol → H2O + 3alpha,7alpha,12alpha-trihydroxy-5beta-cholestan-27-al  (cytosol)
   Evidence: PMID 9210654, 9660774 Closed in the default model.

18. RE3251C
   5beta-cholestane-3alpha,7alpha,12alpha,26-tetrol + H+ + NADPH + O2 → 5beta-cholestane-3alpha,7alpha,12alpha,27,27-pentaol + H2O + NADP+  (cytosol)
   Evidence: PMID 9210654, 9660774 Closed in the default model.

19. MAR01599, EC 1.1.1.50, 1.1.1.213
   7alpha,12alpha-dihydroxy-5beta-cholestan-3-one + H+ + NADPH → 5beta-cholestan-3alpha,7alpha,12alpha-triol + NADP+  (cytosol)
   Genes: AKR1C2 or AKR1C1 or AKR1C3 or AKR1C4
   Evidence: PMID 1591235, 3459552 Closed in the default model.

20. MAR01605, EC 1.14.13.15
   5beta-cholestan-3alpha,7alpha,12alpha-triol + H+ + NADPH + O2 → 5beta-cholestane-3alpha,7alpha,12alpha,26-tetrol + H2O + NADP+  (mitochondria)
   Genes: CYP27A1
   Evidence: PMID 1708392, 2019602, 9660774 Closed in the default model.

21. MAR01609, EC 1.14.13.15
   5beta-cholestane-3alpha,7alpha,12alpha,26-tetrol + NAD+ → 3alpha,7alpha,12alpha-trihydroxy-5beta-cholestan-26-al + H+ + NADH  (mitochondria)
   Genes: CYP27A1 Closed in the default model.

22. MAR01613, EC 1.14.13.15
   3alpha,7alpha,12alpha-trihydroxy-5beta-cholestan-26-al + NADH + O2 → 3alpha,7alpha,12alpha-trihydroxy-5beta-cholestanate + H2O + NAD+  (mitochondria)
   Genes: CYP27A1 Closed in the default model.

23. Aldehyde Dehydrogenase (NAD+), EC 1.2.1.3
   3alpha,7alpha,12alpha-trihydroxy-5beta-cholestanate + 2 H+ + NADH → 3alpha,7alpha,12alpha-trihydroxy-5beta-cholestan-27-al + H2O + NAD+  (mitochondria)
   Genes: ALDH2 or ALDH1B1 or ALDH7A1
   Evidence: PMID 1591235 Closed in the default model.

24. MAR01806, EC 1.14.13.15
   3alpha,7alpha,12alpha-trihydroxy-5beta-cholestan-27-al + H+ + NADH → 5beta-cholestane-3alpha,7alpha,12alpha,27-tetraol + NAD+  (mitochondria)
   Genes: CYP27A1
   Evidence: PMID 9660774 Closed in the default model.

25. MAR01805, EC 1.14.13.-
   5beta-cholestane-3alpha,7alpha,12alpha,27-tetraol + H+ + NADPH + O2 → 5beta-cholestane-3alpha,7alpha,12alpha,27,27-pentaol + H2O + NADP+  (mitochondria)
   Genes: CYP2E1 or CYP27A1
   Evidence: PMID 9210654, 9660774 Closed in the default model.

26. MAR01807, EC 1.14.13.15
   3alpha,7alpha,12alpha-trihydroxy-5beta-cholestan-27-al + H2O → 5beta-cholestane-3alpha,7alpha,12alpha,27,27-pentaol  (mitochondria)
   Genes: CYP27A1
   Evidence: PMID 9210654, 9660774 Closed in the default model.

27. RE2626M
   3alpha,7alpha,12alpha-trihydroxy-5beta-cholestan-27-al + H2O + NADP+ → 3alpha,7alpha,12alpha-trihydroxy-5beta-cholestanate + 2 H+ + NADPH  (mitochondria)
   Genes: CYP27A1
   Evidence: PMID 9210654, 9660774 Closed in the default model.

28. MAR01614, EC 1.14.13.15
   3alpha,7alpha,12alpha-trihydroxy-5beta-cholestan-26-al + NADPH + O2 → 3alpha,7alpha,12alpha-trihydroxy-5beta-cholestanate + H2O + NADP+  (mitochondria)
   Genes: CYP27A1
   Evidence: PMID 1708392, 9660774 Closed in the default model.

29. MAR01610, EC 1.14.13.15
   5beta-cholestane-3alpha,7alpha,12alpha,26-tetrol + NADP+ → 3alpha,7alpha,12alpha-trihydroxy-5beta-cholestan-26-al + H+ + NADPH  (mitochondria)
   Genes: CYP27A1
   Evidence: PMID 1708392, 9660774 Closed in the default model.

30. RE2625M, EC 1.14.13.67
   5beta-cholestane-3alpha,7alpha,12alpha,26-tetrol + NAD+ → 3alpha,7alpha,12alpha-trihydroxy-5beta-cholestan-27-al + H+ + NADH  (mitochondria)
   Genes: CYP27A1
   Evidence: PMID 9660774 Closed in the default model.

31. RE3251M
   5beta-cholestane-3alpha,7alpha,12alpha,26-tetrol + H+ + NADPH + O2 → 5beta-cholestane-3alpha,7alpha,12alpha,27,27-pentaol + H2O + NADP+  (mitochondria)
   Genes: CYP27A1
   Evidence: PMID 9210654, 9660774 Closed in the default model.

32. MAR01624, EC 6.2.1.7
   3alpha,7alpha,12alpha-trihydroxy-5beta-cholestanate + ATP + CoA → 25(R)THCA-CoA + AMP + PPi  (endoplasmic reticulum)
   Genes: SLC27A5 or SLC27A2
   Evidence: PMID 10198260, 3183523, 8301225

33. MAR01625, EC 6.2.1.7
   3alpha,7alpha,12alpha-trihydroxy-5beta-cholestanate + ATP + CoA → 25(R)THCA-CoA + AMP + PPi  (peroxisome)
   Genes: SLC27A5 or SLC27A2

34. MAR01632, EC 5.1.99.4
   25(R)THCA-CoA → 25(S)THCA-CoA  (peroxisome)
   Genes: AMACR
   Evidence: PMID 11864182, 11060344, 10709654, 11060344, 11060344

35. MAR01638, EC 1.3.3.6, 1.17.99.-
   25(S)THCA-CoA + FADH2 + O2 → 3alpha,7alpha,12alpha-trihydroxy-5beta-cholest-24-enoyl-CoA + FAD + 2 H2O  (peroxisome)
   Genes: ACOX3 or ACOX1 Closed in the default model.

36. MAR01642, EC 4.2.1.107
   3alpha,7alpha,12alpha-trihydroxy-5beta-cholest-24-enoyl-CoA + H2O → (24R,25R)3alpha,7alpha,12alpha,24-tetrahydroxy-5beta-cholestanoyl-CoA  (peroxisome)
   Genes: ACAA1 and EHHADH and HSD17B4
   Evidence: PMID 8902629

37. MAR01646, EC 1.1.1.35, 1.1.1.211
   (24R,25R)3alpha,7alpha,12alpha,24-tetrahydroxy-5beta-cholestanoyl-CoA + NAD+ → 3alpha,7alpha,12alpha-trihydroxy-5beta-24-oxocholestanoyl-CoA + H+ + NADH  (peroxisome)
   Genes: ACAA1 and EHHADH and HSD17B4
   Evidence: PMID 11330072

38. MAR01652, EC 2.3.1.176, 2.3.1.16
   3alpha,7alpha,12alpha-trihydroxy-5beta-24-oxocholestanoyl-CoA + CoA → choloyl-CoA + propanoyl-CoA  (peroxisome)
   Genes: ACAA1 or SCP2 or MYO5B
   Evidence: PMID 1121274, 11356164, 6378901

39. MAR01663, EC 3.1.2.27
   choloyl-CoA + H2O → cholate + CoA + H+  (peroxisome)
   Genes: ACOT8
   Evidence: PMID 11454857, 10944470, 10817395, 11673457

40. MAR01667, EC 2.3.1.65
   choloyl-CoA + taurine → CoA + taurocholate  (peroxisome)
   Genes: BAAT
   Evidence: PMID 10884298, 12239217, 12543708, 15026425, 3741411, 6884990

41. Bile Acid Coenzyme A: Amino Acid N-Acyltransferase, EC 2.3.1.65
   choloyl-CoA + glycine → CoA + glycocholate  (peroxisome)
   Genes: BAAT Closed in the default model.

42. Hydroxysteroid (17-Beta) Dehydrogenase 4, EC 3.10.1.1
   3alpha,7alpha,12alpha-trihydroxy-5beta-cholest-24-enoyl-CoA + H+ + NADPH + O2 → 3alpha,7alpha,12alpha-trihydroxy-5beta-24-oxocholestanoyl-CoA + H2O + NADP+  (peroxisome)
   Genes: HSD17B4

43. MAR01639, EC 1.3.3.6, 1.17.99.-
   25(S)THCA-CoA + O2 → 3alpha,7alpha,12alpha-trihydroxy-5beta-cholest-24-enoyl-CoA + H2O2  (peroxisome)
   Genes: ACOX3 or ACOX1
   Evidence: PMID 11356170, 8943006

44. MAR01635, EC 5.1.99.4
   25(R)THCA-CoA → 25(S)THCA-CoA  (mitochondria)
   Genes: AMACR
   Evidence: PMID 11864182, 11060344, 10709654, 11060344, 11060344

45. MAR01637, EC 1.3.3.6, 1.17.99.-
   25(S)THCA-CoA + O2 → 3alpha,7alpha,12alpha-trihydroxy-5beta-cholest-24-enoyl-CoA + H2O2  (mitochondria)
   Genes: ACOX3 or ACOX1
   Evidence: PMID 10709654

46. MAR01653, EC 2.3.1.176, 2.3.1.16
   3alpha,7alpha,12alpha-trihydroxy-5beta-24-oxocholestanoyl-CoA + CoA → choloyl-CoA + propanoyl-CoA  (mitochondria)
   Genes: ACAA1 or SCP2 or MYO5B
   Evidence: PMID 1121274, 11356164, 6378901

47. MAR01662, EC 3.1.2.27
   choloyl-CoA + H2O → cholate + CoA + H+  (mitochondria)
   Genes: ACOT8
   Evidence: PMID 11454857, 10944470, 10817395, 11673457

48. MAR03799, EC 3.1.2.2
   H2O + propanoyl-CoA → CoA + H+ + propanoate  (mitochondria)
   Genes: ACOT7 or ACOT2 or BAAT or ACOT4 or ACOT1 or ACOT6
   Evidence: PMID 11013297, 11013297 Closed in the default model.

49. MAR01659
   ATP [cytosol] + choloyl-CoA [cytosol] + H2O [cytosol] → ADP [cytosol] + choloyl-CoA [peroxisome] + H+ [cytosol] + Pi [cytosol]
   Genes: IDH3G or PDZD4 or ABCD1 or SLC6A8 or PNCK or DUSP9 or SSR4 or SRPK3 or BCAP31 or PLXNB3 or L1CAM
   Evidence: PMID 18619829 Closed in the default model.

50. MAR01660, EC 3.1.2.27
   choloyl-CoA + H2O → cholate + CoA + H+  (cytosol)
   Genes: ACOT8
   Evidence: PMID 10884298

51. MAR01830, EC 1.14.13.17
   cholate + H2O + NADP+ → 3alpha,12alpha-dihydroxy-5beta-cholanate + H+ + NADPH + O2  (cytosol)
   Genes: CYP7A1
   Evidence: PMID 12393855, 11344576

52. MAR01832, EC 6.2.1.7
   3alpha,12alpha-dihydroxy-5beta-cholanate + ATP + CoA ⇌ AMP + deoxycholoyl-CoA + PPi  (cytosol)
   Genes: SLC27A5 or SLC27A2
   Evidence: PMID 6639941

53. MAR01835, EC 2.3.1.65
   CoA + H+ + taurodeoxycholate ⇌ deoxycholoyl-CoA + taurine  (cytosol)
   Genes: BAAT
   Evidence: PMID 11980911, 11980911, 10884298

54. MAR10069
   deoxycholoyl-CoA + glycine → CoA + glycodeoxycholate  (cytosol)

55. MAR01834, EC 3.5.1.24
   3alpha,12alpha-dihydroxy-5beta-cholanate + glycine + H+ ⇌ glycodeoxycholate + H2O  (cytosol)

56. Glycodeoxycholic acid sulfotransferase, EC 2.8.2.14
   glycodeoxycholate + PAPS → H+ + PAP + Glycodeoxycholic acid 3-sulfate  (cytosol)
   Genes: SULT2A1
   Evidence: PMID 16949895, 19131563, 25210150 Closed in the default model.

57. MAR01843, EC 2.8.2.14
   PAPS + taurolithocholate ⇌ H+ + PAP + sulfotaurolithocholate  (cytosol)
   Genes: SULT2A1

58. MAR01668, EC 2.3.1.65
   choloyl-CoA + taurine → CoA + taurocholate  (cytosol)
   Genes: BAAT
   Evidence: PMID 10884298, 12239217, 12543708, 15026425, 3741411, 6884990 Closed in the default model.

59. Taurocholic acid sulfotransferase, EC 2.8.2.14
   PAPS + taurocholate → H+ + PAP + Taurocholic acid 3-sulfate  (cytosol)
   Genes: SULT2A1
   Evidence: PMID 16949895, 19131563, 25210150 Closed in the default model.

60. MAR01723, EC 2.3.1.65
   chenodeoxycholoyl-CoA + taurine → CoA + taurochenodeoxycholate  (cytosol)
   Genes: BAAT
   Evidence: PMID 12810727, 6884990 Closed in the default model.

61. Taurochenodeoxycholic acid 6alpha-hydroxylase, EC 1.14.13.97
   NADPH + O2 + taurochenodeoxycholate → H2O + NADP+ + Taurohyocholic acid; N-(3alpha,6alpha,7alpha-Trihydroxy-5beta-cholan-24-oyl)taurine  (cytosol)
   Genes: CYP3A4
   Evidence: PMID 10216279, 17263554 Closed in the default model.

62. Taurochenodeoxycholic acid sulfotransferase, EC 2.8.2.14
   PAPS + taurochenodeoxycholate → H+ + PAP + Taurochenodeoxycholic acid 3-sulfate  (cytosol)
   Genes: SULT2A1
   Evidence: PMID 16949895, 19131563, 25210150 Closed in the default model.

63. MAR01841, EC 6.2.1.-, 2.3.1.65
   AMP + H+ + PPi + taurolithocholate ⇌ ATP + lithocholate + taurine  (cytosol)
   Genes: BAAT
   Evidence: PMID 11980911, 11980911

64. MAR01838, EC 1.14.13.97
   2 H+ + lithocholate + NADPH + O2 → H2O + hyodeoxycholate + NADP+  (cytosol)
   Genes: CYP3A4 Closed in the default model.

65. UDP-Glucuronosyltransferase (UGT) cytosolic (hyodeoxycholic acid), EC 2.4.1.17
   hyodeoxycholate + UDP-glucuronate → H+ + UDP + Hyodeoxycholic acid-24glucuronide, HDCA-24G  (cytosol)
   Genes: UGT2A3 or UGT2A1 or UGT1A3
   Evidence: PMID 10529008, 8244999, 21995321, 23756265 Closed in the default model.

66. UDP-Glucuronosyltransferase (UGT) cytosolic (hyodeoxycholic acid), EC 2.4.1.17
   hyodeoxycholate + UDP-glucuronate → H+ + UDP + Hyodeoxycholic acid-6glucuronide, HDCA-6G  (cytosol)
   Genes: UGT2A3 or UGT2B4 or UGT2B7 or UGT2A1
   Evidence: PMID 10529008, 8244999, 23756265 Closed in the default model.

67. MAR10121, EC 6.2.1.7
   ATP + CoA + hyodeoxycholate → AMP + H+ + PPi + hyodeoxycholoyl-CoA  (cytosol) Closed in the default model.

68. MAR10122
   H2O + hyodeoxycholoyl-CoA → CoA + hyodeoxycholate  (cytosol) Closed in the default model.

69. MAR10123
   taurine + hyodeoxycholoyl-CoA → CoA + H+ + tauro-hyodeoxycholic acid  (cytosol) Closed in the default model.

70. MAR10124
   glycine + hyodeoxycholoyl-CoA → CoA + H+ + glycohyodeoxycholic acid  (cytosol) Closed in the default model.

71. MAR01839, EC 1.14.13.95
   H+ + lithocholate + NADPH + O2 → 3alpha,12alpha-dihydroxy-5beta-cholanate + H2O + NADP+  (cytosol)
   Genes: CYP8B1
   Evidence: PMID 11980911 Closed in the default model.

72. 3-dehydro-deoxycholic acid formation, EC 1.14.13.97
   3alpha,12alpha-dihydroxy-5beta-cholanate + H+ + NADPH + O2 → 2 H2O + NADP+ + 3-dehydro-Deoxycholate  (cytosol)
   Genes: CYP3A4
   Evidence: PMID 15708356, 17263554 Closed in the default model.

73. UDP-Glucuronosyltransferase (UGT) cytosolic (deoxycholic acid), EC 2.4.1.17
   3alpha,12alpha-dihydroxy-5beta-cholanate + UDP-glucuronate → UDP + Deoxycholic acid-24glucuronide, CDA-24G  (cytosol)
   Genes: UGT2B7 or UGT2A1
   Evidence: PMID 23756265, 21995321 Closed in the default model.

74. UDP-Glucuronosyltransferase (UGT) cytosolic (deoxycholic acid), EC 2.4.1.17
   3alpha,12alpha-dihydroxy-5beta-cholanate + UDP-glucuronate → UDP + Deoxycholic acid-3glucuronide, CDA-3G  (cytosol)
   Genes: UGT2B7 or UGT2A1
   Evidence: PMID 23756265, 21995321 Closed in the default model.

75. Deoxycholic acid sulfotransferase, EC 2.8.2.14
   3alpha,12alpha-dihydroxy-5beta-cholanate + PAPS → H+ + PAP + Deoxycholic acid 3-sulfate  (cytosol)
   Genes: SULT2A1
   Evidence: PMID 16949895, 19131563, 25210150 Closed in the default model.

76. MAR01844, EC 6.2.1.-, 2.3.1.65
   AMP + glycolithocholate + H+ + PPi ⇌ ATP + glycine + lithocholate  (cytosol)
   Genes: BAAT
   Evidence: PMID 11980911, 11980911

77. MAR01670, EC 2.3.1.65
   choloyl-CoA + glycine → CoA + glycocholate  (cytosol)
   Genes: BAAT
   Evidence: PMID 10884298, 12239217, 12543708, 15026425, 3741411, 6884990

78. Glycocholic acid sulfotransferase, EC 2.8.2.14
   glycocholate + PAPS → H+ + PAP + Glycocholic acid 3-sulfate  (cytosol)
   Genes: SULT2A1
   Evidence: PMID 16949895, 19131563, 25210150 Closed in the default model.

79. MAR01722, EC 2.3.1.65
   chenodeoxycholoyl-CoA + glycine → CoA + glycochenodeoxycholate  (cytosol)
   Genes: BAAT
   Evidence: PMID 12810727, 6884990 Closed in the default model.

80. Glycochenodeoxycholic acid sulfotransferase, EC 2.8.2.14
   glycochenodeoxycholate + PAPS → H+ + PAP + Glycochenodeoxycholic acid 3-sulfate  (cytosol)
   Genes: SULT2A1
   Evidence: PMID 16949895, 19131563, 25210150 Closed in the default model.

81. Formation of Glycoursodeoxycholate
   glycine + Ursodeoxycholyl Coenzyme A → CoA + glycoursodeoxycholate  (cytosol)
   Genes: BAAT
   Evidence: PMID 11344576, 6631218

82. Transport of Bile Acid, Glycoursodeoxycholate, Active Transport
   ATP [cytosol] + glycoursodeoxycholate [cytosol] + H2O [cytosol] → ADP [cytosol] + glycoursodeoxycholate [extracellular] + H+ [cytosol] + Pi [cytosol]
   Genes: ABCB11 or ABCC3 or ABCC11
   Evidence: PMID 19498215 Closed in the default model.

83. Glycoursodeoxycholic acid sulfotransferase, EC 2.8.2.14
   glycoursodeoxycholate + PAPS → H+ + PAP + Glycoursodeoxycholic acid 3-sulfate  (cytosol)
   Genes: SULT2A1
   Evidence: PMID 16949895, 19131563, 25210150 Closed in the default model.

84. MAR10108
   glycine + hyocholoyl-CoA → CoA + H+ + glycohyocholic acid  (cytosol)
   Evidence: PMID 12810727, 6884990 Closed in the default model.

85. MAR10114
   glycine + dehydrocholoyl-CoA → CoA + H+ + glycodehydrocholic acid  (cytosol)
   Evidence: PMID 12810727, 6884990 Closed in the default model.

86. MAR10131
   glycine + ursodeoxycholoyl-CoA → CoA + glycoursodeoxycholate  (cytosol) Closed in the default model.

87. 3-dehydro-lithocholic acid formation, EC 1.14.13.97
   H+ + lithocholate + NADPH + O2 → 2 H2O + NADP+ + 3-dehydro-Lithocholate  (cytosol)
   Genes: CYP3A4
   Evidence: PMID 15708356, 17263554 Closed in the default model.

88. UDP-Glucuronosyltransferase (UGT) cytosolic (lithocholic acid), EC 2.4.1.17
   lithocholate + UDP-glucuronate → UDP + Lithocholic acid-24glucuronide, CDCA-24G  (cytosol)
   Genes: UGT2A3 or UGT2B7 or UGT2A1 or UGT1A3
   Evidence: PMID 17058234, 23756265, 25210150 Closed in the default model.

89. UDP-Glucuronosyltransferase (UGT) cytosolic (lithocholic acid), EC 2.4.1.17
   lithocholate + UDP-glucuronate → UDP + Lithocholic acid-3glucuronide, CDCA-3G  (cytosol)
   Genes: UGT2A3 or UGT2B7 or UGT2A1
   Evidence: PMID 17058234, 23756265, 25210150, 16749861, 10529008, 21995321 Closed in the default model.

90. Lithocholic acid sulfotransferase, EC 2.8.2.14
   lithocholate + PAPS → H+ + PAP + Lithocholic acid 3-sulfate  (cytosol)
   Genes: SULT2A1
   Evidence: PMID 16949895, 19131563, 25210150 Closed in the default model.

91. Formation of Tauroursodeoxycholate
   taurine + Ursodeoxycholyl Coenzyme A → CoA + tauroursodeoxycholate  (cytosol)
   Genes: BAAT
   Evidence: PMID 11344576, 6631218 Closed in the default model.

92. Transport of Bile Acid, Tauroursodeoxycholate, Active Transport
   ATP [cytosol] + H2O [cytosol] + tauroursodeoxycholate [cytosol] → ADP [cytosol] + H+ [cytosol] + Pi [cytosol] + tauroursodeoxycholate [extracellular]
   Genes: ABCB11 or ABCC3 or ABCC11
   Evidence: PMID 19498215 Closed in the default model.

93. Tauroursodeoxycholic acid sulfotransferase, EC 2.8.2.14
   PAPS + tauroursodeoxycholate → H+ + PAP + Tauroursodeoxycholic acid 3-sulfate  (cytosol)
   Genes: SULT2A1
   Evidence: PMID 16949895, 19131563, 25210150 Closed in the default model.

94. MAR10099
   taurine + omega-muricholoyl-CoA → CoA + H+ + tauro-omega-muricholic acid  (cytosol)
   Evidence: PMID 12810727, 6884990 Closed in the default model.

95. MAR10107
   taurine + hyocholoyl-CoA → CoA + H+ + taurohyocholic acid  (cytosol)
   Evidence: PMID 12810727, 6884990 Closed in the default model.

96. MAR10113
   taurine + dehydrocholoyl-CoA → CoA + H+ + taurodehydrocholic acid  (cytosol)
   Evidence: PMID 12810727, 6884990 Closed in the default model.

97. MAR10130
   taurine + ursodeoxycholoyl-CoA → CoA + tauroursodeoxycholate  (cytosol)

98. 3-dehydrocholic acid formation, EC 1.14.13.97
   cholate + H+ + NADPH + O2 → 2 H2O + NADP+ + 3-Dehydrocholic acid; 3oxo-7alpha,12alpha-Dihydroxy-5beta-cholan-24-oic acid  (cytosol)
   Genes: CYP3A4
   Evidence: PMID 15708356, 17263554 Closed in the default model.

99. UDP-Glucuronosyltransferase (UGT) cytosolic (cholic acid), EC 2.4.1.17
   cholate + UDP-glucuronate → UDP + Cholic acid-24glucuronide, CA-24G  (cytosol)
   Genes: UGT2A1
   Evidence: PMID 10529008, 8244999, 21995321, 23756265 Closed in the default model.

100. Cholic acid sulfotransferase, EC 2.8.2.14
   cholate + PAPS → H+ + PAP + Cholic acid 3-sulfate  (cytosol)
   Genes: SULT2A1
   Evidence: PMID 16949895, 19131563, 25210150 Closed in the default model.

101. MAR01673, EC 1.3.1.3, 1.3.99.6
   7alpha-hydroxycholest-4-en-3-one + H+ + NADPH → 7alpha-hydroxy-5beta-cholestan-3-one + NADP+  (cytosol)
   Genes: AKR1D1
   Evidence: PMID 7508385 Closed in the default model.

102. MAR01676, EC 1.1.1.213, 1.1.1.50
   7alpha-hydroxy-5beta-cholestan-3-one + H+ + NADPH → 5beta-cholestane-3alpha,7alpha-diol + NADP+  (cytosol)
   Genes: AKR1C2 or AKR1C1 or AKR1C3 or AKR1C4
   Evidence: PMID 1554355, 1591235, 3459552 Closed in the default model.

103. MAR01681, EC 1.14.13.15
   5beta-cholestane-3alpha,7alpha-diol + H+ + NADPH + O2 → 5beta-cholestane-3alpha,7alpha,26-triol + H2O + NADP+  (cytosol)
   Genes: CYP27A1
   Evidence: PMID 1708392, 2019602, 9660774 Closed in the default model.

104. MAR01684, EC 1.1.1.1
   3alpha,7alpha-dihydroxy-5beta-cholestan-26-al + H+ + NADH ⇌ 5beta-cholestane-3alpha,7alpha,26-triol + NAD+  (cytosol)
   Genes: ADHFE1 or ADH6 or ADH1A or ADH7 or ADH1B or ADH5 or ADH4 or ADH1C
   Evidence: PMID 5487878, 6338006, 6379302

105. RE1826C, EC 1.1.1.1
   5beta-cholestane-3alpha,7alpha-diol + H+ + NADPH + O2 → H2O + NADP+ + 5beta-cholestane-3alpha,7alpha,27-triol  (cytosol)
   Evidence: PMID 11454857 Closed in the default model.

106. RE1804C, EC 1.5.3.11
   NAD+ + 5beta-cholestane-3alpha,7alpha,27-triol → 3alpha,7alpha-dihydroxy-5beta-cholestan-26-al + H+ + NADH  (cytosol)
   Evidence: PMID 9660774 Closed in the default model.

107. MAR01692, EC 1.2.1.3
   3alpha,7alpha-dihydroxy-5beta-cholestan-26-al + H2O + NAD+ → 3alpha,7alpha-dihydroxy-5beta-cholestanate + 2 H+ + NADH  (cytosol)
   Genes: ALDH3A2 or ALDH2 or ALDH1B1 or ALDH9A1 or ALDH7A1
   Evidence: PMID 11182138, 8155713, 9538213 Closed in the default model.

108. MAR01697, EC 6.2.1.28, 6.2.1.7
   3alpha,7alpha-dihydroxy-5beta-cholestanate + ATP + CoA → 25(R)DHCA-CoA + AMP + PPi  (cytosol)
   Genes: SLC27A5 or SLC27A2
   Evidence: PMID 10479480, 10749848, 11980911

109. Propionyl Coenzyme A C2-Trimethyltridecanoyltransferase, EC 2.3.1.154
   25(R)DHCA-CoA + CoA + O2 → chenodeoxycholoyl-CoA + H2O + propanoyl-CoA  (cytosol)
   Evidence: PMID 10706581 Closed in the default model.

110. MAR01718, EC 3.1.2.2
   chenodeoxycholoyl-CoA + H2O → chenodiol + CoA + H+  (cytosol)
   Genes: ACOT7 or ACOT2 or BAAT or ACOT4 or ACOT1 or ACOT6
   Evidence: PMID 11673457, 11454857, 10944470, 10817395 Closed in the default model.

111. MAR01726, EC 6.2.1.7
   AMP + chenodeoxycholoyl-CoA + PPi ⇌ ATP + chenodiol + CoA  (cytosol)
   Genes: SLC27A5 or SLC27A2
   Evidence: PMID 10749848, 10884298, 15026425, 438652, 6173037

112. MAR01729, EC 2.8.2.14
   chenodiol + PAPS → H+ + PAP + sulfochenodeoxycholate  (cytosol)
   Genes: SULT2A1

113. MAR01730, EC 3.1.6.2
   H2O + sulfochenodeoxycholate → chenodiol + H+ + sulfate  (cytosol)
   Genes: STS
   Evidence: PMID 1606923, 10049998 Closed in the default model.

114. RE1807C, EC 5.3.3.8
   3alpha,7alpha-dihydroxy-5beta-cholestan-26-al + H2O + NADP+ ⇌ 3alpha,7alpha-dihydroxy-5beta-cholestanate + 2 H+ + NADPH  (cytosol)
   Evidence: PMID 9660774

115. MAR01678, EC 1.1.1.50
   7alpha-hydroxy-5beta-cholestan-3-one + H+ + NADH → 5beta-cholestane-3alpha,7alpha-diol + NAD+  (cytosol)
   Genes: AKR1C4
   Evidence: PMID 1554355, 1591235, 3459552 Closed in the default model.